Organism: Saccharomyces cerevisiae
Category: Metabolic

Reactions and transport:
1. Hydrogen Ion + Glycerone phosphate + NADPH => NADP + Glycerol 3-phosphate
2. (2E)-Hexadecenoyl-CoA + Glycerol 3-phosphate => Coenzyme A + 1-palmitoylglycerol 3-phosphate; catalyst: Glycerol-3-phosphate O-acyltransferase (GPT2, SCT1)
3. Palmityl-CoA + 1-palmitoylglycerol 3-phosphate => Coenzyme A + PA(16:0/16:1(11Z)); catalyst: oleoyl-CoA: lysophosphatidate acyltransferase (LOA1, ALE1, TGL4, SLC1, TGL5)
4. Transport: PA(16:0/16:1(11Z)) [Mitochondrial Outer Membrane] => PA(16:0/16:1(11Z)) [Inner Membrane]; transporter: Ups1/Mdm35p heterodimer (UPS1, MDM35)
5. Transport: PA(16:0/16:1(11Z)) [Endoplasmic Reticulum] => PA(16:0/16:1(11Z)) [Mitochondrial Outer Membrane]; transporter: ERMES COMPLEX (MMM1, MDM12, MDM10, MDM34)
6. Cytidine triphosphate + PA(16:0/16:1(11Z)) + Hydrogen Ion => CDP-DG(16:0/16:1(11Z)) + Pyrophosphate; catalyst: Phosphatidate cytidylyltransferase (CDS1, TAM41); EC 2.7.7.41
7. CDP-DG(16:0/16:1(11Z)) + Glycerol 3-phosphate => Cytidine monophosphate + Hydrogen Ion + PGP(16:0/16:1(11Z)); catalyst: CDP-diacylglycerol--glycerol-3-phosphate 3-phosphatidyltransferase (PGS1); EC 2.7.8.5
8. Water + PGP(16:0/16:1(11Z)) => PG(16:0/16:1(11Z)) + Phosphate; catalyst: Phosphatidylglycerophosphatase GEP4, mitochondrial (GEP4); EC 3.1.3.27
9. PG(16:0/16:1(11Z)) + CDP-DG(16:1(9Z)/16:1(11Z)) => Cytidine monophosphate + CL(16:0/16:1(11Z)/16:1(9Z)/16:1(11Z)) + Hydrogen Ion; catalyst: Cardiolipin synthase (CMP-forming) (CRD1); EC 2.7.8.41
10. CL(16:0/16:1(11Z)/16:1(9Z)/16:1(11Z)) => CL(16:0/16:1(11Z)/16:1(9Z)/16:1(11Z)) (the change is not specified)
11. CL(16:0/16:1(11Z)/16:1(9Z)/16:1(11Z)) => 1-MLCL(0:0/16:0/16:0/16:0); catalyst: lipase Cldp1 (CENPK1137D_3078)
12. 1-MLCL(0:0/16:0/16:0/16:0) => 2-MLCL(16:0/16:0/16:0/0:0)
13. 2-MLCL(16:0/16:0/16:0/0:0) => 2-MLCL(16:0/16:0/16:0/0:0) (the change is not specified)
14. 2-MLCL(16:0/16:0/16:0/0:0) => CL(16:0/16:1(11Z)/16:1(9Z)/16:1(11Z)); catalyst: transacylase Taz1p (CENPK1137D_1833)

Proteins:
Glycerol-3-phosphate O-acyltransferase 2 (GPT2, P36148); Glycerol-3-phosphate O-acyltransferase 1 (SCT1, P32784); acyl-CoA:lyso-phospholipid acyltransferase (ALE1, Q08548); Probable 1-acyl-sn-glycerol-3-phosphate acyltransferase (SLC1, P33333); Lipase 4 (TGL4, P36165); Lysophosphatidic acid:oleoyl-CoA acyltransferase 1 (LOA1, Q06508); Lipase 5 (TGL5, Q12043); CDP-diacylglycerol--glycerol-3-phosphate 3-phosphatidyltransferase (PGS1, P25578); Phosphatidate cytidylyltransferase, mitochondrial (TAM41, P53230); Phosphatidylglycerophosphatase GEP4, mitochondrial (GEP4, P38812); Protein UPS1, mitochondrial (UPS1, Q05776); Mitochondrial distribution and morphology protein 34 (MDM34, P53083); Phosphatidate cytidylyltransferase (CDS1, P38221); Mitochondrial distribution and morphology protein 35 (MDM35, O60200); Maintenance of mitochondrial morphology protein 1 (MMM1, P41800); Mitochondrial distribution and morphology protein 10 (MDM10, P18409); Mitochondrial distribution and morphology protein 12 (MDM12, Q92328); Cardiolipin synthase (CMP-forming) (CRD1, Q07560); lipase Cldp1 (CENPK1137D_3078, N1P9W4); transacylase Taz1p (CENPK1137D_1833, N1NWI7)

Metabolites:
(2E)-Hexadecenoyl-CoA; 1-MLCL(0:0/16:0/16:0/16:0); 1-palmitoylglycerol 3-phosphate; 2-MLCL(16:0/16:0/16:0/0:0); CDP-DG(16:0/16:1(11Z)); CDP-DG(16:1(9Z)/16:1(11Z)); CL(16:0/16:1(11Z)/16:1(9Z)/16:1(11Z)); Coenzyme A; Cytidine monophosphate; Cytidine triphosphate; Glycerol 3-phosphate; Glycerone phosphate; Hydrogen Ion; NADP; NADPH; PA(16:0/16:1(11Z)); PG(16:0/16:1(11Z)); PGP(16:0/16:1(11Z)); Palmityl-CoA; Phosphate; Pyrophosphate; Water

Description:
The biosynthesis of cardiolipin (CL) begins in the endoplasmic reticulum. Glycerone phosphate interacts with an NADPH resulting in the release of NADP and glycerol 3-phosphate. Glycerol 3-phosphate reacts with glycerol-3-phosphate O-acyltransferase resulting in the release of 1-acyl-sn-glycerol 3-phosphate (lysophosphatidic acid or LysoPA). The resulting compound reacts with an acyl-CoA via lysophosphatidate acyltransferase, resulting in the release of a phosphatidic acid (PA or 1,2-diacyl-sn-glycerol 3-phosphate). Phosphatidic acid is transported to the mitochondrial outer membrane. Once in, it gets transported into the mitochondrial inner membrane. The phosphatidic acid reacts with cytidine triphosphate through a phosphatidate cytidyltransferase resulting in the release of a CDP-diacylglycerol (CDP-DG). The resulting compound reacts with a glycerol 3-phosphate through a CDP-diacylglycerol-glycerol-3-phosphate 3-phosphatidyltransferase resulting in the release of cytidine monophosphate and phosphatidylglycerophosphate (PGP). PGP reacts with phosphatidylglycerophosphatase GEP4 resulting in the release of phosphatidylglycerol (PG). PG reacts with a CDP-DG through a cardiolipin synthase resulting in the release of CL and cytidine monophosphate. Cardiolipin remodelling begins with the removal of an acyl chain to form 1-monolysocardiolipin (1-MLCL) via the lipase Cld1p. This is followed by the enzyme Taz1p transferring an acyl chain from a phospholipid (e.g. phosphatidylcholine) to reform cardiolipin.

Pathway: Cardiolipin Biosynthesis CL(16:0/16:1(11Z)/16:1(9Z)/16:1(11Z)) (SMP0011618, PW012476)